Model Exported from COBRA Toolbox (emilpaulitz/PCM): exchange
Organism: an organism or community that the file does not name
21 reactions.

reaction | equation | compartment | EC | gene rule | PMID
C00026[c]_EX | <-> alpha-Ketoglutarate, 2-Oxoglutarate [cytosol] + 5 constraint for import of oxaloacetate wrt carbon balance [chloroplast] | several | - | - | -
C00022[c]_EX | <-> Pyruvate [cytosol] + 3 constraint for import of oxaloacetate wrt carbon balance [chloroplast] | several | - | - | -
Boundary reactions, cytosol, both ways: Adenosine 5-triphosphate; Adenosine 5-diphosphate; Orthophosphate; Glucose; Oxaloacetate; Phosphoenolpyruvate; Dihydroxyacetone phosphate; Glyceraldehyde 3-phosphate; Malate; Glycolate; 3-Phosphoglycerate; D-Ribulose 5-phosphate; Maltose; D-Xylulose 5-phosphate; D-glycerate; D-Erythrose 4-phosphate; gamma-L-Glutamyl-L-cysteine; 5,6,7,8-Tetrahydrofolate; Ammonia.